Anthocyanin biosynthesis in Paracoccus denitrificans
Subsystem of Paracoccus_denitrificans (SergioBordel/ModelParacoccus), a genome-scale metabolic model of Paracoccus denitrificans. It holds 5 reactions and 1 gene.
The model file names no subsystems; reactions are grouped by the subsystem or pathway that their identifiers have in BiGG, VMH, KEGG or MetaCyc, so a group may be only a fragment of its pathway.

- Caffeoyl-CoA + Delphin <=> CoA + Delphinidin 3-glucoside 5-caffoyl-glucoside in the cytosol_0. hydroxycinnamoyl CoA anthocyanidin 3 5 diglucoside 5 O glucoside 6 O hydroxycinnamoyltransferase (EC 2.3.1.153), encoded by 6666666.653812.peg.634.
- Caffeoyl-CoA + Pelargonin <=> CoA + Pelargonidin 3-glucoside 5-caffeoylglucoside in the cytosol_0. hydroxycinnamoyl CoA anthocyanidin 3 5 diglucoside 5 O glucoside 6 O hydroxycinnamoyltransferase (EC 2.3.1.153), encoded by 6666666.653812.peg.634.
- Caffeoyl-CoA + Cyanin <=> CoA + Cyanidin 3-glucoside 5-caffeoylglucoside in the cytosol_0. hydroxycinnamoyl CoA anthocyanidin 3 5 diglucoside 5 O glucoside 6 O hydroxycinnamoyltransferase (EC 2.3.1.153), encoded by 6666666.653812.peg.634.
- 4-Coumaroyl-CoA + Delphin <=> CoA + Delphinidin 3-O-beta-D-glucoside 5-O-(6-coumaroyl-beta-D-glucoside) in the cytosol_0. hydroxycinnamoyl CoA anthocyanidin 3 5 diglucoside 5 O glucoside 6 O hydroxycinnamoyltransferase (EC 2.3.1.153), encoded by 6666666.653812.peg.634.
- 4-Coumaroyl-CoA + Pelargonin <=> CoA + Pelargonidin 3-O-beta-D-glucoside 5-O-(6-coumaroyl-beta-D-glucoside) in the cytosol_0. hydroxycinnamoyl CoA anthocyanidin 3 5 diglucoside 5 O glucoside 6 O hydroxycinnamoyltransferase (EC 2.3.1.153), no gene assigned.